Polyphosphate metabolism in Komagataella pastoris
Subsystem of Pichia pastoris genome-scale metabolic model (pkocabas80/iPichia2), a genome-scale metabolic model of Komagataella pastoris. It holds 3 reactions and 4 genes.

reaction | equation | compartment | EC | gene rule | PMID
OLIGOPK: ATP:oligophosphate phosphotransferase | 5 phosphate + 5 atp <-> oligophosphate (5-p) + 5 adp | vacuole | 2.7.4.1 | COBRAProtein166 or COBRAProtein560 or COBRAProtein416 | -
POLYPPE: Endopolyhosphatase | 20 oligophosphate (5-p) <-> polyphosphate (100-p) + 20 h2o | vacuole | 3.6.1.10 | COBRAProtein166 | -
POLYPPX: Exopolyphosphatase | oligophosphate (5-p) + 4 h2o -> 5 phosphate | vacuole | - | COBRAProtein307 | -